# Degradation of aromatic compounds - Shewanella amazonensis
KEGG pathway saz01220
Organism: Shewanella amazonensis (Prokaryotes > Bacteria > other Gammaproteobacteria > Shewanella)
Derived from the reference map by orthology, which does not show that the pathway is active here.
Class: Pathway map

Reactions:
Acetaldehyde => Acetyl-CoA. Acetaldehyde + CoA + NAD+ <=> Acetyl-CoA + NADH + H+ (R00228, EC 1.2.1.10). Catalysed by acetaldehyde dehydrogenase / alcohol dehydrogenase: Sama_1693.
5-Carboxymethyl-2-hydroxymuconate <=> 5-Carboxy-2-oxohept-3-enedioate (R04379, EC 5.3.3.10). Catalysed by 5-carboxymethyl-2-hydroxymuconate isomerase: Sama_2103.
2-Carboxy-2,5-dihydro-5-oxofuran-2-acetate => 2-Oxo-2,3-dihydrofuran-5-acetate. 2-Carboxy-2,5-dihydro-5-oxofuran-2-acetate <=> 2-Oxo-2,3-dihydrofuran-5-acetate + CO2 (R03470, EC 4.1.1.44). Catalysed by 4-carboxymuconolactone decarboxylase: Sama_2707.
Phenol => 4-Hydroxybenzoate. 4-Hydroxybenzoate <=> Phenol + CO2 (R01238, EC 4.1.1.61). Catalysed by flavin prenyltransferase: Sama_0770.
epsilon-Caprolactone => 6-Hydroxyhexanoic acid. epsilon-Caprolactone + H2O <=> 6-Hydroxyhexanoic acid (R03751, EC 3.1.1.83). Catalysed by epsilon-lactone hydrolase: Sama_3012.
(4R,7R)-4-Isopropenyl-7-methyl-2-oxo-oxepanone => (3R)-6-Hydroxy-3-isopropenyl-heptanoate. (4R,7R)-4-Isopropenyl-7-methyl-2-oxo-oxepanone + H2O <=> (3R)-6-Hydroxy-3-isopropenyl-heptanoate (R06390, EC 3.1.1.83). Catalysed by epsilon-lactone hydrolase: Sama_3012.
1-Hydroxymethylnaphthalene => 1-Naphthaldehyde. 1-Hydroxymethylnaphthalene + NAD+ <=> 1-Naphthaldehyde + NADH + H+ (R06917, EC 1.1.1.1). Catalysed by S-(hydroxymethyl)glutathione dehydrogenase / alcohol dehydrogenase: Sama_0004; acetaldehyde dehydrogenase / alcohol dehydrogenase: Sama_1693; alcohol dehydrogenase: Sama_2455.
(2-Naphthyl)methanol => 2-Naphthaldehyde. (2-Naphthyl)methanol + NAD+ <=> 2-Naphthaldehyde + NADH + H+ (R06927, EC 1.1.1.1). Catalysed by S-(hydroxymethyl)glutathione dehydrogenase / alcohol dehydrogenase: Sama_0004; acetaldehyde dehydrogenase / alcohol dehydrogenase: Sama_1693; alcohol dehydrogenase: Sama_2455.
